bin39_SPAdes_re-assembly_contigs.fa_assembly.RAST.mdl (vicru93/Community-scale-metabolic-modelling-in-AD): Vitamin B6 metabolism
Organism: an organism or community that the file does not name
5 reactions and 10 genes.
The model file names no subsystems; reactions are grouped by the subsystem or pathway that their identifiers have in BiGG, VMH, KEGG or MetaCyc, so a group may be only a fragment of its pathway.

reaction | equation | compartment | EC | gene rule | PMID
rxn04070_c0: pyridoxine 5'-phosphate synthase | 1-deoxy-D-xylulose5-phosphate + 3-Amino-2-oxopropyl phosphate → 2 H2O + Phosphate + H+ + Pyridoxine phosphate | cytosol | 2.6.99.2 | bin39_SPAdes_re-assembly_contigs.fa_assembly.RAST.CDS.1087_mRNA and bin39_SPAdes_re-assembly_contigs.fa_assembly.RAST.CDS.1087 | -
rxn03951_c0: NAD-dependent threonine 4-phosphate dehydrogenase | NAD + 4-(Phosphonooxy)-threonine ⇌ NADH + H+ + 2-Amino-3-oxo-4-phosphonooxybutyrate | cytosol | 1.1.1.262 | bin39_SPAdes_re-assembly_contigs.fa_assembly.RAST.CDS.1327 and bin39_SPAdes_re-assembly_contigs.fa_assembly.RAST.CDS.1327_mRNA | -
rxn02939_c0: 4-phospho-D-erythronate:NAD+ 2-oxidoreductase | NAD + 4-Phosphoerythronate ⇌ NADH + H+ + 2-Oxo-3-hydroxy-4-phosphobutanoate | cytosol | 1.1.1.290 | bin39_SPAdes_re-assembly_contigs.fa_assembly.RAST.CDS.1431_mRNA and bin39_SPAdes_re-assembly_contigs.fa_assembly.RAST.CDS.1498_mRNA and bin39_SPAdes_re-assembly_contigs.fa_assembly.RAST.CDS.1431 and bin39_SPAdes_re-assembly_contigs.fa_assembly.RAST.CDS.1498 | -
rxn03446_c0: O-Phospho-4-hydroxy-L-threonine phospho-lyase (adding water) | H2O + 4-(Phosphonooxy)-threonine → Phosphate + 4-Hydroxy-L-threonine | cytosol | 4.2.3.1 | bin39_SPAdes_re-assembly_contigs.fa_assembly.RAST.CDS.295_mRNA and bin39_SPAdes_re-assembly_contigs.fa_assembly.RAST.CDS.295 | -
rxn05144_c0: Pyridoxal 5-phosphate synthase | L-Glutamine + Glyceraldehyde3-phosphate + D-Ribulose5-phosphate → 3 H2O + Phosphate + Pyridoxal phosphate + L-Glutamate + H+ | cytosol | - | - | -